Organism: Mus musculus
Category: Metabolite Pathway / Metabolic
Propagated by homology from SMP0034156

Description:
A triglyceride (TG, triacylglycerol, TAG, or triacylglyceride) is an ester derived from glycerol and three fatty acids. Triglycerides are the main constituents of body fat in humans and other animals, as well as vegetable fat. They are also present in the blood to enable the bidirectional transference of adipose fat and blood glucose from the liver, and are a major component of human skin oils (Wikipedia). De novo biosynthesis of triglycerides is also known as the phosphatidic acid pathway, and it is mainly associated with the liver and adipose tissue. All membrane-localized enzymes are coloured dark green in the image. First, dihydroxyacetone phosphate (or glycerone phosphate) from glycolysis is used by the cytosolic enzyme glycerol-3-phosphate dehydrogenase [NAD(+)] to synthesize sn-glycerol 3-phosphate. Second, the mitochondrial outer membrane enzyme glycerol-3-phosphate acyltransferase esterifies an acyl-group to the sn-1 position of sn-glycerol 3-phosphate to form 1-acyl-sn-glycerol 3-phosphate (lysophosphatidic acid or LPA). The next three steps are localized to the endoplasmic reticulum membrane. The enzyme 1-acyl-sn-glycerol-3-phosphate acyltransferase converts LPA into phosphatidic acid (1,2-diacyl-sn-glycerol 3-phosphate) by esterifying an acyl-group to the sn-2 position of the glycerol backbone. Next, magnesium-dependent phosphatidate phosphatase catalyzes the conversion of phosphatidic acid into diacylglycerol. Last, the enzyme diacylglycerol O-acyltransferase synthesizes triacylglycerol from diacylglycerol and a fatty acyl-CoA.

Reactions:
1. NADH + Dihydroxyacetone phosphate + Hydrogen Ion => NAD + Glycerol 3-phosphate; catalysed by Glycerol-3-phosphate dehydrogenase [NAD(+)], cytoplasmic (Gpd1)
2. Eicosanoyl-CoA + Glycerol 3-phosphate => Coenzyme A + LPA(20:0/0:0); catalysed by Glycerol-3-phosphate acyltransferase 1, mitochondrial (Gpam)
3. Transport: LPA(20:0/0:0) [Mitochondrial Outer Membrane] => LPA(20:0/0:0) [Endoplasmic Reticulum Membrane]
4. LPA(20:0/0:0) + Isotetradecanoyl-CoA => Coenzyme A + PA(20:0/i-14:0); catalysed by 1-acyl-sn-glycerol-3-phosphate acyltransferase beta (Agpat2)
5. Water + PA(20:0/i-14:0) => DG(20:0/i-14:0/0:0) + Phosphate; catalysed by Phosphatidate phosphatase LPIN1 (Lpin1)
6. Isotetracosanoyl-CoA + DG(20:0/i-14:0/0:0) => Coenzyme A + TG(20:0/i-14:0/i-24:0); catalysed by Diacylglycerol O-acyltransferase 1 (Dgat1)

Linked pathways:
Glycolysis via Dihydroxyacetone phosphate

Proteins:
Diacylglycerol O-acyltransferase 1 (Dgat1, Q9Z2A7); Glycerol-3-phosphate acyltransferase 1, mitochondrial (Gpam, Q61586); Phosphatidate phosphatase LPIN1 (Lpin1, Q91ZP3); 1-acyl-sn-glycerol-3-phosphate acyltransferase beta (Agpat2, Q8K3K7); Glycerol-3-phosphate dehydrogenase [NAD(+)], cytoplasmic (Gpd1, P13707)

Metabolites:
Coenzyme A; DG(20:0/i-14:0/0:0); Dihydroxyacetone phosphate; Eicosanoyl-CoA; Glycerol 3-phosphate; Hydrogen Ion; Isotetracosanoyl-CoA; Isotetradecanoyl-CoA; LPA(20:0/0:0); NAD; NADH; PA(20:0/i-14:0); Phosphate; TG(20:0/i-14:0/i-24:0); Water

References:
PMID 8944226, PMID 3027100, PMID 3755721, PMID 3015943, PMID 11792863, PMID 11138012, PMID 16141072

Pathway: De Novo Triacylglycerol Biosynthesis TG(20:0/i-14:0/i-24:0) (SMP0102079, PW103119)